UDP-N-acetylmuramoyl-pentapeptide biosynthesis III (meso-diaminopimelate containing) in Lactobacillus ultunensis DSM 16047
Subsystem of Generated by homology with MetaCyc database (JunGeng/Microbiota-D3), a genome-scale metabolic model of Lactobacillus ultunensis DSM 16047. It holds 4 reactions and 4 genes.

1. D-alanine-D-alanine ligase;D-alaninemdashD-alanine ligase;D-alanine--D-alanine ligase;D-alanine:D-alanine ligase (DALADALALIG-RXN), EC 6.3.2.4
   ATP + 2 D-alanine => ADP + D-alanyl-D-alanine + H+ + phosphate  (system)
   Genes: WP_007127015.1

2. UDP-N-acetylglucosamine 1-carboxyvinyltransferase;UDP-N-acetylglucosamine enolpyruvyl transferase (UDPNACETYLGLUCOSAMENOLPYRTRANS-RXN), EC 2.5.1.7
   phosphoenolpyruvate + UDP-N-acetyl-alpha-D-glucosamine => phosphate + UDP-N-acetyl-alpha-D-glucosamine-enolpyruvate  (system)
   Genes: WP_040529963.1

3. UDP-N-acetylenolpyruvylglucosamine reductase;UDP-N-acetylenolpyruvoylglucosamine reductase (UDPNACETYLMURAMATEDEHYDROG-RXN), EC 1.3.1.98
   NADPH + H+ + UDP-N-acetyl-alpha-D-glucosamine-enolpyruvate => NADP+ + UDP-N-acetyl-alpha-D-muramate  (system)
   Genes: WP_007125270.1

4. UDP-N-acetylmuramatemdashL-alanine ligase;UDP-N-acetylmuramate--L-alanine ligase;UDP-N-acetylmuramoyl--L-alanine ligase (UDP-NACMUR-ALA-LIG-RXN), EC 6.3.2.8
   ATP + L-alanine + UDP-N-acetyl-alpha-D-muramate => ADP + UDP-N-acetyl-alpha-D-muramoyl-L-alanine + H+ + phosphate  (system)
   Genes: WP_007126556.1